Cardiolipin Biosynthesis CL(18:4(6Z,9Z,12Z,15Z)/20:5(5Z,8Z,11Z,14Z,17Z)/20:5(5Z,8Z,11Z,14Z,17Z)/20:4(5Z,8Z,11Z,14Z)) (SMP0220393)

Organism: Homo sapiens
Category: Metabolite Pathway / Metabolic

Summary
Cardiolipin (CL) is an important component of the inner mitochondrial membrane where it constitutes about 20% of the total lipid composition. It is essential for the optimal function of numerous enzymes that are involved in mitochondrial energy metabolism (Wikipedia). Cardiolipin biosynthesis occurs mainly in the mitochondria, but there also exists an alternative synthesis route for CDP-diacylglycerol that takes place in the endoplasmic reticulum. This second route may supplement this pathway. All membrane-localized enzymes are coloured dark green in the image. First, dihydroxyacetone phosphate (or glycerone phosphate) from glycolysis is used by the cytosolic enzyme glycerol-3-phosphate dehydrogenase [NAD(+)] to synthesize sn-glycerol 3-phosphate. Second, the mitochondrial outer membrane enzyme glycerol-3-phosphate acyltransferase esterifies an acyl-group to the sn-1 position of sn-glycerol 3-phosphate to form 1-acyl-sn-glycerol 3-phosphate (lysophosphatidic acid or LPA). Third, the enzyme 1-acyl-sn-glycerol-3-phosphate acyltransferase converts LPA into phosphatidic acid (PA or 1,2-diacyl-sn-glycerol 3-phosphate) by esterifying an acyl-group to the sn-2 position of the glycerol backbone. PA is then transferred to the inner mitochondrial membrane to continue cardiolipin synthesis. Fourth, magnesium-dependent phosphatidate cytidylyltransferase catalyzes the conversion of PA into CDP-diacylglycerol. Fifth, CDP-diacylglycerol--glycerol-3-phosphate 3-phosphatidyltransferase synthesizes phosphatidylglycerophosphate (PGP). Sixth, phosphatidylglycerophosphatase and protein-tyrosine phosphatase dephosphorylates PGP to form phosphatidylglycerol (PG). Last, cardiolipin synthase catalyzes the synthesis of cardiolipin by transferring a phosphatidyl group from a second CDP-diacylglycerol to PG. It requires a divalent metal cation cofactor.

Reactions among these elements
1. Dihydroxyacetone phosphate + NADH => Glycerol 3-phosphate + NAD; catalyst: Glycerol-3-phosphate dehydrogenase [NAD(+)], cytoplasmic (GPD1)
2. Stearidonoyl-CoA + Glycerol 3-phosphate => Coenzyme A + LysoPA(18:4(6Z,9Z,12Z,15Z)/0:0); catalyst: Glycerol-3-phosphate acyltransferase (GPAM)
3. LysoPA(18:4(6Z,9Z,12Z,15Z)/0:0) + Eicosapentaenoyl-CoA => Coenzyme A + PA(18:4(6Z,9Z,12Z,15Z)/20:5(5Z,8Z,11Z,14Z,17Z)); catalyst: 1-Acyl-sn-glycerol-3-phosphate acyltransferase epsilon

Proteins
Glycerol-3-phosphate dehydrogenase [NAD(+)], cytoplasmic (GPD1, P21695); 1-Acyl-sn-glycerol-3-phosphate acyltransferase epsilon (AGPAT5, Q9NUQ2); Phosphatidate cytidylyltransferase 2 (CDS2, O95674); CDP-diacylglycerol--glycerol-3-phosphate 3-phosphatidyltransferase, mitochondrial (PGS1, Q32NB8); Phosphatidylglycerophosphatase and protein-tyrosine phosphatase 1 (PTPMT1, Q8WUK0); Cardiolipin synthase (CRLS1, Q9UJA2); Glycerol-3-phosphate acyltransferase

Genes in the diagram
GPAM

Metabolites
Coenzyme A; Cytidine monophosphate; Cytidine triphosphate; Dihydroxyacetone phosphate; Eicosapentaenoyl-CoA; Glycerol 3-phosphate; Hydrogen Ion; LysoPA(18:4(6Z,9Z,12Z,15Z)/0:0); NAD; NADH; PA(18:4(6Z,9Z,12Z,15Z)/20:5(5Z,8Z,11Z,14Z,17Z)); PG(16:0/16:0); Phosphate; Pyrophosphate; Stearidonoyl-CoA; Water

References
PMID 16678169, PMID 21173190, PMID 22409430, PMID 16460752, PMID 24549054, PMID 7772607, PMID 14702039, PMID 17974005